iGC535_Benzene (abzuniga22/gem3): Biomass and maintenance functions
Organism: Nitrosomonas europaea
3 reactions and 16 genes.

1. Clostridium ljungdahlii biomass objective function (iAF1xxx) - WT - with 46.666 GAM estimate (BIOMASS_Ne_iGC535)
   0.000202349 10-Formyltetrahydrofolate [cytosol] + 0.000202349 5-Methyltetrahydrofolate [cytosol] + 0.000253163 Acetyl-CoA [cytosol] + 0.000202349 Adenosylcobalamin [cytosol] + 0.381044 L-Alanine [cytosol] + 0.000202349 S-Adenosyl-L-methionine [cytosol] + 0.264721 L-Arginine [cytosol] + 0.148704 L-Asparagine [cytosol] + 0.218987 L-Aspartate [cytosol] + 46.7141 ATP [cytosol] + 1.81479e-06 Biotin [cytosol] + 0.00462589 Calcium [cytosol] + 0.000202349 Chorismate [cytosol] + 0.00462589 Chloride [cytosol] + 0.00242183 Cardiolipin (tetratetradecanoyl, n-C14:0) [cytosol] + 0.00731087 Cardiolipin (tetrahexadecanoyl, n-C16:0) [cytosol] + 0.0107054 Cardiolipin (tetrahexadec-9-enoyl, n-C16:1) [cytosol] + 0.000427382 Cardiolipin (tetraoctadec-11-enoyl, n-C18:1) [cytosol] + 0.000151535 CoA [cytosol] + 2.26848e-05 Co2+ [cytosol] + 0.0367349 CTP [cytosol] + 0.000629731 Copper [cytosol] + 0.0419466 L-Cysteine [cytosol] + 0.026466 DATP [cytosol] + 0.0118905 DCTP [cytosol] + 0.0118905 DGTP [cytosol] + 0.026466 DTTP [cytosol] + 0.000202349 FAD [cytosol] + 0.012542 Fe2+ [cytosol] + 0.177327 L-Glutamine [cytosol] + 0.246431 L-Glutamate [cytosol] + 0.29781 Glycine [cytosol] + 0.0591848 GTP [cytosol] + 42.656 H2O [cytosol] + 0.103064 L-Histidine [cytosol] + 0.263968 L-Isoleucine [cytosol] + 0.173475 Potassium [cytosol] + 0.438552 L-Leucine [cytosol] + 0.16992 L-Lysine [cytosol] + 2.81292e-05 Malonyl CoA [cytosol] + 0.100594 L-Methionine [cytosol] + 0.00770922 Magnesium [cytosol] + 0.000202349 5,10-Methylenetetrahydrofolate [cytosol] + 0.000614306 Manganese [cytosol] + 6.35176e-06 Molybdate [cytosol] + 0.00162151 NAD+ [cytosol] + 4.08327e-05 NADH [cytosol] + 0.000101628 NADP+ [cytosol] + 0.000303977 NADPH [cytosol] + 0.0115647 Ammonium [cytosol] + 0.0363366 Phosphatidylethanolamine (ditetradecanoyl, n-C14:0) [cytosol] + 0.109669 Phosphatidylethanolamine (dihexadecanoyl, n-C16:0) [cytosol] + 0.16059 Phosphatidylethanolamine (dihexadec-9enoyl, n-C16:1) [cytosol] + 0.00641527 Phosphatidylethanolamine (dioctadec-11-enoyl, n-C18:1) [cytosol] + 0.00872005 Phosphatidylglycerol (ditetradecanoyl, n-C14:0) [cytosol] + 0.026319 Phosphatidylglycerol (dihexadecanoyl, n-C16:0) [cytosol] + 0.0385406 Phosphatidylglycerol (dihexadec-9-enoyl, n-C16:1) [cytosol] + 0.00153894 Phosphatidylglycerol (dioctadec-11-enoyl, n-C18:1) [cytosol] + 0.161805 L-Phenylalanine [cytosol] + 0.190096 L-Proline [cytosol] + 0.000202349 Pyridoxal 5'-phosphate [cytosol] + 0.000202349 Riboflavin [cytosol] + 0.251259 L-Serine [cytosol] + 0.00385461 Sulfate [cytosol] + 0.0140038 Glycerol teichoic acid (n=25), unlinked, D-ala (specific CL) [cytosol] + 0.000202349 5,6,7,8-Tetrahydrofolate [cytosol] + 0.000202349 Thiamine diphosphate [cytosol] + 0.226998 L-Threonine [cytosol] + 0.0560822 L-Tryptophan [cytosol] + 0.117348 L-Tyrosine [cytosol] + 4.99067e-05 Undecaprenyl diphosphate [cytosol] + 0.0396513 UTP [cytosol] + 0.276297 L-Valine [cytosol] + 0.000302162 Zinc [cytosol] + 0.00585904 Two linked disacharide tetrapeptide murein units (uncrosslinked, middle of chain) [exit] + 0.00593254 Two disacharide linked murein units, tetrapeptide corsslinked tetrapeptide (A2pm->D-ala) (middle of chain) [exit] + 0.000732267 Three disacharide linked murein units (tetrapeptide crosslinked tetrapeptide (A2pm->D-ala) & tetrapeptide corsslinked tetrapeptide (A2pm->D-ala)) (middle of chain) [exit] => 46.666 ADP [cytosol] + 46.666 H+ [cytosol] + 46.6618 Phosphate [cytosol] + 0.286968 Diphosphate [cytosol]

2. ATP maintenance requirement (ATPM), EC 3.6.1.15, 3.6.1.3, 3.6.1.5
   ATP + H2O => ADP + H+ + Phosphate  (cytosol)

3. Nucleoside-triphosphatase (ATP) (NTP1), EC 3.6.1.15, 3.6.1.3, 3.6.1.5
   ATP + H2O => ADP + H+ + Phosphate  (cytosol)
   Genes: ((ALW85_RS01010) and (ALW85_RS01100) and (ALW85_RS01105) and (ALW85_RS07705) and (ALW85_RS09640)) or (ALW85_RS05315) or (ALW85_RS06320) or (ALW85_RS03035) or ((ALW85_RS01040) and (ALW85_RS01045) and (ALW85_RS01050) and (ALW85_RS01055) and (ALW85_RS01060) and (ALW85_RS01065) and (ALW85_RS01070) and (ALW85_RS01075))
   Note: Reaction included by getModelFromHomology

Genes: ALW85_RS01010, ALW85_RS01100, ALW85_RS01105, ALW85_RS07705, ALW85_RS09640, ALW85_RS05315, ALW85_RS06320, ALW85_RS03035, ALW85_RS01040, ALW85_RS01045, ALW85_RS01050, ALW85_RS01055, ALW85_RS01060, ALW85_RS01065, ALW85_RS01070, ALW85_RS01075